KBase model GCF_000194605.1: Reactions with no subsystem (part 2 of 2)
Organism: Fluviicola taffensis DSM 16823
181 reactions and 174 genes.

- NADH + H+ + 12-methyl-trans-tetra-dec-2-enoyl-ACP → NAD + 12-methyl-tetra-decanoyl-ACP in the cytosol. 12-methyl-trans-tetra-dec-2-enoyl-ACP:NAD+ oxidoreductase (A-specific) (EC 1.3.1.0), encoded by FLUTA_RS00125.
- Malonyl-acyl-carrierprotein- + 12-methyl-tetra-decanoyl-ACP → CO2 + ACP + 14-methyl-3-oxo-hexa-decanoyl-ACP in the cytosol. 12-methyl-tetra-decanoyl-ACP:malonyl-[acyl-carrier-protein] C-acyltransferase (decarboxylating) (EC 2.3.1.0), encoded by FLUTA_RS09510 and FLUTA_RS06275 and FLUTA_RS03960 and FLUTA_RS07290 and FLUTA_RS07225 and FLUTA_RS07210 and FLUTA_RS10385.
- NADPH + H+ + 14-methyl-3-oxo-hexa-decanoyl-ACP ⇌ NADP + 14-methyl-3-hydroxy-hexa-decanoyl-ACP in the cytosol. 14-methyl-3-oxo-hexa-decanoyl-ACP:NADP+ oxidoreductase (EC 1.1.1.0), encoded by FLUTA_RS17770 and FLUTA_RS07215 and FLUTA_RS07180 and FLUTA_RS07230 and FLUTA_RS14225 and FLUTA_RS07295 and FLUTA_RS10105.
- 14-methyl-3-hydroxy-hexa-decanoyl-ACP → H2O + 14-methyl-trans-hexa-dec-2-enoyl-ACP in the cytosol. 14-methyl-3-hydroxy-hexa-decanoyl-ACP hydro-lyase (EC 4.2.1.0), no gene assigned.
- NADH + H+ + 14-methyl-trans-hexa-dec-2-enoyl-ACP → NAD + 14-methyl-hexa-decanoyl-ACP in the cytosol. 14-methyl-trans-hexa-dec-2-enoyl-ACP:NAD+ oxidoreductase (A-specific) (EC 1.3.1.0), encoded by FLUTA_RS00125.
- Citrate ⇌ Isocitrate in the cytosol. citrate hydroxymutase (EC 4.2.1.3), encoded by FLUTA_RS04850 and FLUTA_RS04865. KEGG R01324.
- → DNA replication in the cytosol. DNA replication, encoded by FLUTA_RS16365 and FLUTA_RS04025 and FLUTA_RS20330 and FLUTA_RS19985 and FLUTA_RS06780 and FLUTA_RS04790 and FLUTA_RS12070 and FLUTA_RS13695 and FLUTA_RS00005 and FLUTA_RS04035 and FLUTA_RS20325 and FLUTA_RS00210 and FLUTA_RS08220 and FLUTA_RS04010 and FLUTA_RS12575 and FLUTA_RS00910 and FLUTA_RS02625 and FLUTA_RS11445 and FLUTA_RS01220.
- H2O + gly-asp-L ⇌ Glycine + L-Aspartate in the cytosol. aminopeptidase (EC 3.4.13.18), encoded by FLUTA_RS02470 or FLUTA_RS06250 or FLUTA_RS17115.
- H2O + Gly-Phe ⇌ Glycine + L-Phenylalanine in the cytosol. Gly-Phe aminopeptidase (EC 3.4.11.2), encoded by FLUTA_RS02470 or FLUTA_RS06250 or FLUTA_RS17115.
- H2O + L-alanylglycine ⇌ Glycine + L-Alanine in the cytosol. aminopeptidase (EC 3.4.13.18), encoded by FLUTA_RS02470 or FLUTA_RS06250 or FLUTA_RS17115.
- H2O + Gly-Tyr ⇌ Glycine + L-Tyrosine in the cytosol. Gly-Try aminopeptidase (EC 3.4.11.2), encoded by FLUTA_RS02470 or FLUTA_RS06250 or FLUTA_RS17115.
- H2O + Gly-Gln ⇌ Glycine + L-Glutamine in the cytosol. aminopeptidase (EC 3.4.13.18), encoded by FLUTA_RS02470 or FLUTA_RS06250 or FLUTA_RS17115.
- H2O + Gly-Cys ⇌ Glycine + L-Cysteine in the cytosol. Gly-Cys aminopeptidase (EC 3.4.11.2), encoded by FLUTA_RS02470 or FLUTA_RS06250 or FLUTA_RS17115.
- H2O + gly-glu-L ⇌ L-Glutamate + Glycine in the cytosol. methionyl aminopeptidase, encoded by FLUTA_RS02470 or FLUTA_RS06250 or FLUTA_RS17115.
- ATP + L-Glutamate + 10-Formyltetrahydrofolate → ADP + Phosphate + H+ + 10-Formyl-THF-L-glutamate in the cytosol. 10-Formyltetrahydrofolate:L-glutamate ligase (ADP-forming) (EC 6.3.2.12, 6.3.2.17), encoded by FLUTA_RS12740. KEGG R01654.
- H2O + ala-L-glu-L ⇌ L-Glutamate + L-Alanine in the cytosol. methionyl aminopeptidase, encoded by FLUTA_RS02470 or FLUTA_RS06250 or FLUTA_RS17115.
- 2-Oxoglutarate + 4-Hydroxy-L-glutamate ⇌ L-Glutamate + 4-Hydroxy-2-oxoglutarate in the cytosol. 4-Hydroxy-L-glutamate:2-oxoglutarate aminotransferase (EC 2.6.1.23), encoded by FLUTA_RS19620 and FLUTA_RS03165 and FLUTA_RS11830 and FLUTA_RS08120. KEGG R03266.
- H2O + ala-L-Thr-L ⇌ L-Alanine + L-Threonine in the cytosol. methionyl aminopeptidase, encoded by FLUTA_RS02470 or FLUTA_RS06250 or FLUTA_RS17115.
- H2O + Ala-Gln ⇌ L-Alanine + L-Glutamine in the cytosol. aminopeptidase (EC 3.4.13.18), encoded by FLUTA_RS02470 or FLUTA_RS06250 or FLUTA_RS17115.
- H2O + ala-L-asp-L ⇌ L-Alanine + L-Aspartate in the cytosol. aminopeptidase (EC 3.4.13.18), encoded by FLUTA_RS02470 or FLUTA_RS06250 or FLUTA_RS17115.
- H2O + Ala-His ⇌ L-Alanine + L-Histidine in the cytosol. aminopeptidase (EC 3.4.13.18), encoded by FLUTA_RS02470 or FLUTA_RS06250 or FLUTA_RS17115.
- H2O + H+ + met-L-ala-L ⇌ L-Alanine + L-Methionine in the cytosol. methionyl aminopeptidase, encoded by FLUTA_RS02470 or FLUTA_RS06250 or FLUTA_RS17115.
- H2O + Gly-Met ⇌ Glycine + L-Methionine in the cytosol. aminopeptidase (EC 3.4.13.18), encoded by FLUTA_RS02470 or FLUTA_RS06250 or FLUTA_RS17115.
- H2O + Gly-Leu ⇌ Glycine + L-Leucine in the cytosol. Gly-Leu aminopeptidase (EC 3.4.11.2), encoded by FLUTA_RS02470 or FLUTA_RS06250 or FLUTA_RS17115.
- H2O + gly-asn-L ⇌ Glycine + L-Asparagine in the cytosol. methionyl aminopeptidase, encoded by FLUTA_RS02470 or FLUTA_RS06250 or FLUTA_RS17115.
- NAD + TTP ⇌ NADP + H+ + dTDP in the cytosol. NAD kinase (dTTP) (EC 2.7.1.23), encoded by FLUTA_RS00545.
- H2O + gly-pro-L → Glycine + L-Proline in the cytosol. methionyl aminopeptidase, encoded by FLUTA_RS02470 or FLUTA_RS06250 or FLUTA_RS17115.
- O2 + 2 2-Methylbutyryl-CoA ⇌ 2 H2O + 2 Tiglyl-CoA in the cytosol. (S)-2-methylbutanoyl-CoA:oxygen 2,3-oxidoreductase (EC 1.3.99.2), encoded by FLUTA_RS11765 or (FLUTA_RS10750 and FLUTA_RS12785).
- ATP + CoA + fa4 → PPi + AMP + fa4coa in the cytosol. FACOAL150(anteiso) (EC 6.2.1.3), encoded by FLUTA_RS03360.
- ATP + 1,2-Diisopentadecanoyl-sn-glycerol ⇌ ADP + 1,2-diisopentadecanoyl-sn-glycerol 3-phosphate in the cytosol. isopentadecanoyl-Diacylglycerol kinase (EC 2.7.1.107), encoded by FLUTA_RS11900.
- CTP + 1,2-diisopentadecanoyl-sn-glycerol 3-phosphate ⇌ PPi + H+ + CDP-1,2-diisopentadecanoylglycerol in the cytosol. isopentadecanoyl-phosphatidate cytidylyltransferase (EC 2.7.7.41), encoded by FLUTA_RS20865.
- L-Serine + CDP-1,2-diisopentadecanoylglycerol → CMP + 2 H+ + Diisopentadecanoylphosphatidylserine in the cytosol. isopentadecanoyl-CDPdiacylglycerol-serine O-phosphatidyltransferase (EC 2.7.8.8), encoded by FLUTA_RS12335.
- 2 H+ + Diisopentadecanoylphosphatidylserine ⇌ CO2 + Diisopentadecanoylphosphatidylethanolamine in the cytosol. isopentadecanoyl-phosphatidylserine decarboxylase (EC 4.1.1.65), encoded by FLUTA_RS13360.
- ATP + H2CO3 + AIR → ADP + Phosphate + H+ + 5'-Phosphoribosyl-4-carboxy-5-aminoimidazole in the cytosol. NCAIR synthetase and NCAIR mutase, encoded by FLUTA_RS10185 and FLUTA_RS10135.
- NADH + H+ + 14-methyl-trans-pentadec-2-enoyl-ACP → NAD + 14-methyl-pentadecanoyl-ACP in the cytosol. 14-methyl-trans-pentadec-2-enoyl-ACP:NAD+ oxidoreductase (A-specific) (EC 1.3.1.0), encoded by FLUTA_RS00125.
- H2O + AIR ⇌ 0.5 O2 + Phosphate + H+ + Glycolaldehyde + Toxopyrimidine in the cytosol. 4-amino-5-hydroxymethyl-2-methylpyrimidine synthetase, encoded by FLUTA_RS14055.
- Acetyl-CoA + Carboxybiotin-carboxyl-carrier protein → Malonyl-CoA + Holo-[carboxylase] in the cytosol. Acetyl-CoA:carbon-dioxide ligase (ADP-forming) (EC 6.4.1.2), encoded by FLUTA_RS03080 and FLUTA_RS07320 and FLUTA_RS11875. KEGG R04386.
- NADH + H+ + 10-methyl-trans-undec-2-enoyl-ACP → NAD + 10-methyl-undecanoyl-ACP in the cytosol. 10-methyl-trans-undec-2-enoyl-ACP:NAD+ oxidoreductase (A-specific) (EC 1.3.1.0), encoded by FLUTA_RS00125.
- Malonyl-acyl-carrierprotein- + 10-methyl-undecanoyl-ACP → CO2 + ACP + 12-methyl-3-oxo-tridecanoyl-ACP in the cytosol. 10-methyl-undecanoyl-ACP:malonyl-[acyl-carrier-protein] C-acyltransferase (decarboxylating) (EC 2.3.1.0), encoded by FLUTA_RS09510 and FLUTA_RS06275 and FLUTA_RS03960 and FLUTA_RS07290 and FLUTA_RS07210 and FLUTA_RS07225 and FLUTA_RS10385.
- NADPH + H+ + 12-methyl-3-oxo-tridecanoyl-ACP ⇌ NADP + 12-methyl-3-hydroxy-tridecanoyl-ACP in the cytosol. 12-methyl-3-oxo-tridecanoyl-ACP:NADP+ oxidoreductase (EC 1.1.1.0), encoded by FLUTA_RS17770 and FLUTA_RS07215 and FLUTA_RS07180 and FLUTA_RS07230 and FLUTA_RS07295 and FLUTA_RS14225 and FLUTA_RS10105.
- NADH + H+ + 6-methyl-trans-hept-2-enoyl-ACP → NAD + 6-methyl-heptanoyl-ACP in the cytosol. 6-methyl-trans-hept-2-enoyl-ACP:NAD+ oxidoreductase (A-specific) (EC 1.3.1.0), encoded by FLUTA_RS00125.
- Malonyl-acyl-carrierprotein- + 6-methyl-heptanoyl-ACP → CO2 + ACP + 8-methyl-3-oxo-nonanoyl-ACP in the cytosol. 6-methyl-heptanoyl-ACP:malonyl-[acyl-carrier-protein] C-acyltransferase (decarboxylating) (EC 2.3.1.0), encoded by FLUTA_RS09510 and FLUTA_RS06275 and FLUTA_RS03960 and FLUTA_RS07290 and FLUTA_RS07225 and FLUTA_RS07210 and FLUTA_RS10385.
- NADPH + H+ + 8-methyl-3-oxo-nonanoyl-ACP ⇌ NADP + 8-methyl-3-hydroxy-nonanoyl-ACP in the cytosol. 8-methyl-3-oxo-nonanoyl-ACP:NADP+ oxidoreductase (EC 1.1.1.0), encoded by FLUTA_RS17770 and FLUTA_RS07215 and FLUTA_RS07180 and FLUTA_RS07230 and FLUTA_RS07295 and FLUTA_RS14225 and FLUTA_RS10105.
- H+ + dATP + GMP ⇌ GDP + dADP in the cytosol. guanylate kinase (GMP:dATP), encoded by FLUTA_RS08325.
- → RNA transcription in the cytosol. RNA transcription, encoded by FLUTA_RS09345 and FLUTA_RS19425 and FLUTA_RS19385 and FLUTA_RS03790 and FLUTA_RS09515 and FLUTA_RS17155 and FLUTA_RS10830 and FLUTA_RS07075 and FLUTA_RS10835 and FLUTA_RS13690 and FLUTA_RS17025.
- O2 + 4 H+ + 4 Cytochrome c2+ ⇌ 2 H2O + 4 Cytochrome c3+ in the cytosol. Ferrocytochrome-c:oxygen oxidoreductase (EC 1.7.2.1, 1.9.3.1), encoded by FLUTA_RS09610 or FLUTA_RS05905 or (FLUTA_RS15630 and FLUTA_RS15915) or (FLUTA_RS15630 and FLUTA_RS15910). KEGG R00081.
- H2O + NAD + Aminoacetaldehyde → NADH + Glycine + 2 H+ in the cytosol. aldehyde dehydrogenase (aminoacetaldehyde, NAD), encoded by FLUTA_RS09645 and FLUTA_RS06005 and FLUTA_RS15435 and FLUTA_RS09640.
- H2O + Ala-Leu → L-Alanine + L-Leucine in the cytosol. aminopeptidase (EC 3.4.13.18), encoded by FLUTA_RS02470 or FLUTA_RS06250 or FLUTA_RS17115.
- ATP + CoA + fa12 → PPi + AMP + fa12coa in the cytosol. FACOAL170(anteiso) (EC 6.2.1.3), encoded by FLUTA_RS03360.
- → Protein biosynthesis in the cytosol. Protein biosynthesis, encoded by FLUTA_RS03885 and FLUTA_RS12395 and FLUTA_RS13615 and FLUTA_RS03900 and FLUTA_RS03850 and FLUTA_RS05015 and FLUTA_RS03830 and FLUTA_RS03845 and FLUTA_RS08890 and FLUTA_RS03905 and FLUTA_RS03890 and FLUTA_RS06625 and FLUTA_RS03935 and FLUTA_RS07420 and FLUTA_RS03860 and FLUTA_RS06990 and FLUTA_RS03805 and FLUTA_RS11805 and FLUTA_RS01450 and FLUTA_RS07385 and FLUTA_RS03835 and FLUTA_RS11890 and FLUTA_RS13550 and FLUTA_RS03825 and FLUTA_RS16475 and FLUTA_RS06265 and FLUTA_RS12400 and FLUTA_RS02605 and FLUTA_RS03865 and FLUTA_RS15790 and FLUTA_RS10815 and FLUTA_RS21190 and FLUTA_RS09770 and FLUTA_RS03855 and FLUTA_RS06875 and FLUTA_RS10755 and FLUTA_RS03910 and FLUTA_RS05010 and FLUTA_RS05005 and FLUTA_RS03920 and FLUTA_RS17925 and FLUTA_RS03895 and FLUTA_RS01460 and FLUTA_RS01045 and FLUTA_RS03880 and FLUTA_RS03840 and FLUTA_RS21195 and FLUTA_RS03940 and FLUTA_RS03925 and FLUTA_RS07595 and FLUTA_RS17780 and FLUTA_RS03810 and FLUTA_RS13545 and FLUTA_RS03785 and FLUTA_RS10825 and FLUTA_RS03875 and FLUTA_RS03795 and FLUTA_RS03870 and FLUTA_RS11570 and FLUTA_RS03915 and FLUTA_RS07395 and FLUTA_RS09760 and FLUTA_RS12405 and FLUTA_RS15485 and FLUTA_RS09765 and FLUTA_RS14260 and FLUTA_RS03800 and FLUTA_RS07345 and FLUTA_RS19865 and FLUTA_RS08755 and FLUTA_RS01445 and FLUTA_RS07720 and FLUTA_RS07080 and FLUTA_RS10820.
- ATP + 1,2-Diisohexadecanoyl-sn-glycerol ⇌ ADP + 1,2-diisohexadecanoyl-sn-glycerol 3-phosphate in the cytosol. isohexadecanoyl-Diacylglycerol kinase (EC 2.7.1.107), encoded by FLUTA_RS11900.
- CTP + 1,2-diisohexadecanoyl-sn-glycerol 3-phosphate ⇌ PPi + H+ + CDP-1,2-diisohexadecanoylglycerol in the cytosol. isohexadecanoyl-phosphatidate cytidylyltransferase (EC 2.7.7.41), encoded by FLUTA_RS20865.
- L-Serine + CDP-1,2-diisohexadecanoylglycerol → CMP + 2 H+ + Diisohexadecanoylphosphatidylserine in the cytosol. isohexadecanoyl-CDPdiacylglycerol-serine O-phosphatidyltransferase (EC 2.7.8.8), encoded by FLUTA_RS12335.
- 2 H+ + Diisohexadecanoylphosphatidylserine ⇌ CO2 + Diisohexadecanoylphosphatidylethanolamine in the cytosol. isohexadecanoyl-phosphatidylserine decarboxylase (EC 4.1.1.65), encoded by FLUTA_RS13360.
- NADH + H+ + (2E)-Decenoyl-CoA → NAD + Decanoyl-CoA in the cytosol. acyl-CoA dehydrogenase (decanoyl-CoA), encoded by FLUTA_RS11765.
- hexadecanoyl-acp + Malonyl-acyl-carrierprotein- → CO2 + ACP + 3-Oxooctodecanoyl-ACP in the cytosol. 3-Oxooctodecanoyl-ACP:malonyl-[acyl-carrier-protein] C-acyltransferase (decarboxylating) (EC 2.3.1.0), encoded by FLUTA_RS09510 and FLUTA_RS06275 and FLUTA_RS03960 and FLUTA_RS07290 and FLUTA_RS07225 and FLUTA_RS07210 and FLUTA_RS10385.
- NADPH + H+ + 3-Oxooctodecanoyl-ACP ⇌ NADP + 3-Hydroxyoctodecanoyl-ACP in the cytosol. 3-Hydroxyoctodecanoyl-ACP:NADP+ oxidoreductase (EC 1.1.1.0), encoded by FLUTA_RS17770 and FLUTA_RS07215 and FLUTA_RS07180 and FLUTA_RS07230 and FLUTA_RS14225 and FLUTA_RS07295 and FLUTA_RS10105.
- H2O + 5-Hydroxyisourate → CO2 + H+ + (R)-Allantoin in the cytosol. rxn04132, no gene assigned. KEGG R06063.
- ATP + 1,2-Dianteisopentadecanoyl-sn-glycerol ⇌ ADP + 1,2-dianteisopentadecanoyl-sn-glycerol 3-phosphate in the cytosol. anteisopentadecanoyl-Diacylglycerol kinase (EC 2.7.1.107), encoded by FLUTA_RS11900.
- CTP + 1,2-dianteisopentadecanoyl-sn-glycerol 3-phosphate ⇌ PPi + H+ + CDP-1,2-dianteisopentadecanoylglycerol in the cytosol. anteisopentadecanoyl-phosphatidate cytidylyltransferase (EC 2.7.7.41), encoded by FLUTA_RS20865.
- L-Serine + CDP-1,2-dianteisopentadecanoylglycerol → CMP + 2 H+ + Dianteisopentadecanoylphosphatidylserine in the cytosol. anteisopentadecanoyl-CDPdiacylglycerol-serine O-phosphatidyltransferase (EC 2.7.8.8), encoded by FLUTA_RS12335.
- 2 H+ + Dianteisopentadecanoylphosphatidylserine ⇌ CO2 + Dianteisopentadecanoylphosphatidylethanolamine in the cytosol. anteisopentadecanoyl-phosphatidylserine decarboxylase (EC 4.1.1.65), encoded by FLUTA_RS13360.
- 3 H2O + H2S + 3 Oxidizedferredoxin ⇌ 6 H+ + Sulfite + 3 Reducedferredoxin in the cytosol. sulphite reductase (EC 1.8.7.1), encoded by FLUTA_RS19595.
- ATP + CoA + fa1 → PPi + AMP + fa1coa in the cytosol. FACOAL140(ISO) (EC 6.2.1.3), encoded by FLUTA_RS03360.
- H2O + alpha-Methyl-D-glucoside ⇌ D-Glucose + Methanol in the cytosol. beta-glucosidase (methyl-alpha-D-glucoside) (EC 3.2.1.21), encoded by FLUTA_RS03970.
- H2O + beta-Methylglucoside ⇌ D-Glucose + Methanol in the cytosol. beta-glucosidase (EC 3.2.1.21), encoded by FLUTA_RS03970.
- NADH + H+ + 4-methyl-trans-pent-2-enoyl-ACP → NAD + 4-methyl-pentanoyl-ACP in the cytosol. 4-methyl-trans-pent-2-enoyl-ACP:NAD+ oxidoreductase (A-specific) (EC 1.3.1.0), encoded by FLUTA_RS00125.
- Malonyl-acyl-carrierprotein- + 4-methyl-pentanoyl-ACP → CO2 + ACP + 6-methyl-3-oxo-heptanoyl-ACP in the cytosol. 4-methyl-pentanoyl-ACP:malonyl-[acyl-carrier-protein] C-acyltransferase (decarboxylating) (EC 2.3.1.0), encoded by FLUTA_RS09510 and FLUTA_RS06275 and FLUTA_RS03960 and FLUTA_RS07290 and FLUTA_RS07225 and FLUTA_RS07210 and FLUTA_RS10385.
- NADPH + H+ + 6-methyl-3-oxo-heptanoyl-ACP ⇌ NADP + 6-methyl-3-hydroxy-heptanoyl-ACP in the cytosol. 6-methyl-3-oxo-heptanoyl-ACP:NADP+ oxidoreductase (EC 1.1.1.0), encoded by FLUTA_RS17770 and FLUTA_RS07215 and FLUTA_RS07180 and FLUTA_RS07230 and FLUTA_RS07295 and FLUTA_RS14225 and FLUTA_RS10105.
- NADH + H+ + 12-methyl-trans-tridec-2-enoyl-ACP → NAD + 12-methyl-tridecanoyl-ACP in the cytosol. 12-methyl-trans-tridec-2-enoyl-ACP:NAD+ oxidoreductase (A-specific) (EC 1.3.1.0), encoded by FLUTA_RS00125.
- Malonyl-acyl-carrierprotein- + 12-methyl-tridecanoyl-ACP → CO2 + ACP + 14-methyl-3-oxo-pentadecanoyl-ACP in the cytosol. 12-methyl-tridecanoyl-ACP:malonyl-[acyl-carrier-protein] C-acyltransferase (decarboxylating) (EC 2.3.1.0), encoded by FLUTA_RS09510 and FLUTA_RS06275 and FLUTA_RS03960 and FLUTA_RS07290 and FLUTA_RS07210 and FLUTA_RS07225 and FLUTA_RS10385.
- NADPH + H+ + 14-methyl-3-oxo-pentadecanoyl-ACP ⇌ NADP + 14-methyl-3-hydroxy-pentadecanoyl-ACP in the cytosol. 14-methyl-3-oxo-pentadecanoyl-ACP:NADP+ oxidoreductase (EC 1.1.1.0), encoded by FLUTA_RS17770 and FLUTA_RS07215 and FLUTA_RS07180 and FLUTA_RS07230 and FLUTA_RS14225 and FLUTA_RS07295 and FLUTA_RS10105.
- H2O + Glycerone-phosphate → Phosphate + Glycerone in the cytosol. Glycerone phosphate phosphohydrolase (alkaline optimum) (EC 3.1.3.1, 3.1.3.2), encoded by FLUTA_RS01795 and FLUTA_RS20720 and FLUTA_RS20420 and FLUTA_RS06075. KEGG R01010.
- H+ + Glycerol-3-phosphate + Palmitoyl-CoA → CoA + 1-hexadecanoyl-sn-glycerol 3-phosphate in the cytosol. glycerol-3-phosphate: acyl-coa acyltransferase (16:0) (EC 2.3.1.15), encoded by FLUTA_RS06270 and FLUTA_RS15850.
- ATP + CoA + fa11 → PPi + AMP + fa11coa in the cytosol. FACOAL170(ISO) (EC 6.2.1.3), encoded by FLUTA_RS03360.
- D-glucose-6-phosphate ⇌ D-fructose-6-phosphate in the cytosol. D-glucose-6-phosphate aldose-ketose-isomerase (EC 5.3.1.9), encoded by FLUTA_RS08290. KEGG R00771.
- ATP + CoA + fa3 → PPi + AMP + fa3coa in the cytosol. FACOAL150(ISO) (EC 6.2.1.3), encoded by FLUTA_RS03360.
- NAD + Dihydrolipoamide ⇌ NADH + H+ + Lipoamide in the cytosol. Dihydrolipoamide:NAD+ oxidoreductase (EC 1.8.1.4), encoded by FLUTA_RS13785 or FLUTA_RS13785 or FLUTA_RS11295. KEGG R01698.
- NADH + H+ + 8-methyl-trans-non-2-enoyl-ACP → NAD + 8-methyl-nonanoyl-ACP in the cytosol. 8-methyl-trans-non-2-enoyl-ACP:NAD+ oxidoreductase (A-specific) (EC 1.3.1.0), encoded by FLUTA_RS00125.
- Malonyl-acyl-carrierprotein- + 8-methyl-nonanoyl-ACP → CO2 + ACP + 10-methyl-3-oxo-undecanoyl-ACP in the cytosol. 8-methyl-nonanoyl-ACP:malonyl-[acyl-carrier-protein] C-acyltransferase (decarboxylating) (EC 2.3.1.0), encoded by FLUTA_RS09510 and FLUTA_RS06275 and FLUTA_RS03960 and FLUTA_RS07290 and FLUTA_RS07225 and FLUTA_RS07210 and FLUTA_RS10385.
- NADPH + H+ + 10-methyl-3-oxo-undecanoyl-ACP ⇌ NADP + 10-methyl-3-hydroxy-undecanoyl-ACP in the cytosol. 10-methyl-3-oxo-undecanoyl-ACP:NADP+ oxidoreductase (EC 1.1.1.0), encoded by FLUTA_RS17770 and FLUTA_RS07215 and FLUTA_RS07180 and FLUTA_RS07230 and FLUTA_RS14225 and FLUTA_RS07295 and FLUTA_RS10105.
- NADH + H+ + (2E)-Dodecenoyl-CoA → NAD + Lauroyl-CoA in the cytosol. acyl-CoA dehydrogenase (dodecanoyl-CoA), encoded by FLUTA_RS11765.
- H2O + 5-Hydroxyisourate → CO2 + H+ + Allantoin in the cytosol. rxn04133, no gene assigned. KEGG R06064.
- NADP + Protein dithiol ⇌ NADPH + H+ + Protein disulfide in the cytosol. protein-dithiol:NADP+ oxidoreductase (EC 1.8.1.8), encoded by FLUTA_RS02030. KEGG R03914.
- NADH + H+ + trans-Octodec-2-enoyl-ACP → NAD + Octodecanoyl-ACP in the cytosol. trans-Octodec-2-enoyl-ACP:NAD+ oxidoreductase (A-specific) (EC 1.3.1.0), encoded by FLUTA_RS00125.
- ATP + 1,2-Diisotetradecanoyl-sn-glycerol ⇌ ADP + 1,2-diisotetradecanoyl-sn-glycerol 3-phosphate in the cytosol. isotetradecanoyl-Diacylglycerol kinase (EC 2.7.1.107), encoded by FLUTA_RS11900.
- CTP + 1,2-diisotetradecanoyl-sn-glycerol 3-phosphate ⇌ PPi + H+ + CDP-1,2-diisotetradecanoylglycerol in the cytosol. isotetradecanoyl-phosphatidate cytidylyltransferase (EC 2.7.7.41), encoded by FLUTA_RS20865.
- L-Serine + CDP-1,2-diisotetradecanoylglycerol → CMP + 2 H+ + Diisotetradecanoylphosphatidylserine in the cytosol. isotetradecanoyl-CDPdiacylglycerol-serine O-phosphatidyltransferase (EC 2.7.8.8), encoded by FLUTA_RS12335.
- 2 H+ + Diisotetradecanoylphosphatidylserine ⇌ CO2 + Diisotetradecanoylphosphatidylethanolamine in the cytosol. isotetradecanoyl-phosphatidylserine decarboxylase (EC 4.1.1.65), encoded by FLUTA_RS13360.
- NAD + 4-Hydroxy-benzylalcohol → NADH + H+ + p-Hydroxybenzaldehyde in the cytosol. 4-hydroxy-benzyl-alcohol dehydrogenase, no gene assigned.
- O2 + 2-Octaprenyl-6-methoxyphenol → H2O + 2-Octaprenyl-6-methoxy-1,4-benzoquinone in the cytosol. 2-octaprenyl-6-methoxyphenol hydroxylase, no gene assigned.
- 2 H2O + NADP + H+ + 2 Citrulline + 2 NO → NADPH + 3 O2 + 2 L-Arginine in the cytosol. L-Arginine,NADPH:oxygen oxidoreductase (nitric-oxide-forming) (EC 1.14.13.39), no gene assigned.
- O2 + 2 2-Octaprenylphenol → 2 2-Octaprenyl-6-hydroxyphenol in the cytosol. 2-octaprenylphenol hydroxylase, no gene assigned.
- Isopentenyldiphosphate + all-trans-Heptaprenyl diphosphate → PPi + H+ + Farnesylfarnesylgeraniol in the cytosol. rxn12008 (EC 2.5.1.-), no gene assigned. KEGG R05611.
- Butyryl-CoA → Isobutyryl-CoA in the cytosol. 2-Methylpropanoyl-CoA CoA-carbonylmutase (EC 5.4.99.13), no gene assigned. KEGG R01181.
- O2 + 2 Isobutyryl-CoA → 2 H2O + 2 Methacrylyl-CoA in the cytosol. 2-Methylpropanoyl-CoA:oxygen 2,3-oxidoreductase (EC 1.3.99.2), encoded by FLUTA_RS10750 and FLUTA_RS12785.
- 2 Phosphatidylglycerol dioctadecanoyl → Glycerol + Stearoylcardiolipin (B. subtilis) in the cytosol. stearoyl-cardiolipin synthase, no gene assigned.
- H2O + trdox + Peptide-L-methionine ⇌ trdrd + Peptide-L-methionine (R)-S-oxide in the cytosol. peptide-methionine:thioredoxin-disulfide S-oxidoreductase (EC 1.8.4.12), encoded by FLUTA_RS03125 and FLUTA_RS00235. KEGG R07607.
- H2O2 + trdrd → 2 H2O + trdox in the cytosol. hydrogen peroxide reductase (thioredoxin) (EC 1.11.1.-), encoded by FLUTA_RS17600 and FLUTA_RS01360 and FLUTA_RS19880.